AGORA2 Escherichia coli 2854350: Phenylpropanoid biosynthesis
Organism: Escherichia coli 2854350
4 reactions and 2 genes.

1. Coniferyl aldehyde:NADP oxidoreductase (CALDHOR)
   Coniferaldehyde + H2O + NADP+ ⇌ Ferulate + 2 H+ + NADPH  (cytosol)
   Genes: WP_000173200.1 or EC2854350_RS08755

2. Coniferyl aldehyde:NAD oxidoreductase (CALDOR)
   Coniferaldehyde + H2O + NAD+ ⇌ Ferulate + 2 H+ + NADH  (cytosol)
   Genes: WP_000173200.1 or EC2854350_RS08755

3. sinapoyl aldehyde:NADP oxidoreductase (SALDOR)
   H2O + NADP+ + Sinapaldehyde ⇌ 2 H+ + NADPH + Sinapate  (cytosol)
   Genes: EC2854350_RS08755 or WP_000173200.1

4. sinapoyl aldehyde:NAD oxidoreductase (SPLALDOR)
   H2O + NAD+ + Sinapaldehyde ⇌ 2 H+ + NADH + Sinapate  (cytosol)
   Genes: WP_000173200.1 or EC2854350_RS08755